One subsystem of AGORA2 Escherichia coli DEC4B, a genome-scale metabolic model of Escherichia coli DEC4B, version 2.01: 18 reactions and 33 genes.

1. 2-Hydroxybutyrate:NAD+ Oxidoreductase, EC 1.1.1.27
   2-Hydroxybutyrate + NAD+ <=> 2-Oxobutanoate + H+ + NADH  (cytosol)
   Genes: BC31_RS06065
   Rhea 36374; KEGG R01000; MetaNetX MNXR94796

2. 2-Oxobutanoate formate lyase, EC 2.3.1.54
   2-Oxobutanoate + CoA => Formate + Propanoyl-CoA  (cytosol)
   Genes: (BC31_RS08485 or BC31_RS03705 or BC31_RS21905) or BC31_RS08485
   MetaNetX MNXR3938

3. 2-Methylcitrate Synthase, EC 2.3.3.5
   H2O + Oxaloacetate + Propanoyl-CoA => 2-methylcitrate(3-) + CoA + H+  (cytosol)
   Genes: (BC31_RS24840 or WP_001285914.1) or BC31_RS03435
   Rhea 23783; KEGG R00931; MetaNetX MNXR101417

4. 2-methylcitrate dehydratase, EC 4.2.1.79
   2-methylcitrate(3-) => (Z)-but-2-ene-1,2,3-tricarboxylate + H2O  (cytosol)
   Genes: BC31_RS24835 or WP_001275870.1
   MetaNetX MNXR33677

5. 2-methylisocitrate dehydratase, EC 4.2.1.99
   (Z)-but-2-ene-1,2,3-tricarboxylate + H2O => (2S,3R)-3-hydroxybutane-1,2,3-tricarboxylate  (cytosol)

6. methylisocitrate lyase, EC 4.1.3.30
   (2S,3R)-3-hydroxybutane-1,2,3-tricarboxylate <=> Pyruvate + Succinate  (cytosol)
   Genes: WP_000052201.1 or BC31_RS24845
   MetaNetX MNXR3442

7. Malonyl CoA pyruvate carboxytransferase
   Malonyl-CoA + Pyruvate <=> Acetyl-CoA + Oxaloacetate  (cytosol)
   Genes: BC31_RS02170
   MetaNetX MNXR14578

8. S 2 Methyl 3 oxopropanoyl CoA pyruvate carboxyltransferase
   (S)-methylmalonyl-CoA(5-) + Pyruvate <=> Oxaloacetate + Propanoyl-CoA  (cytosol)
   Genes: BC31_RS02170
   MetaNetX MNXR84576

9. Propanoyl-CoA:acetyl-CoA C-acyltransferase
   choloyl-CoA(4-) + Propanoyl-CoA <=> 3alpha,7alpha,12alpha-trihydroxy-24-oxo-5beta-cholestan-26-oyl-CoA(4-) + CoA  (cytosol)
   Genes: WP_001301800.1 or BC31_RS24795

10. Phosphate acetyltransferase, EC 2.3.1.8
   phosphate + Propanoyl-CoA => CoA + Propanoyl phosphate  (cytosol)
   Genes: WP_000582946.1 or BC31_RS12515 or WP_000086716.1
   MetaNetX MNXR4501

11. Propionate kinase, EC 2.7.2.1
   ADP + Propanoyl phosphate <=> ATP + Propionate  (cytosol)
   Genes: (BC31_RS08480 or BC31_RS12520 or WP_000095707.1) or (BC31_RS08480 or WP_001301837.1) or (BC31_RS08480 or WP_001301837.1)
   MetaNetX MNXR4375

12. Acetate Coenzyme A Ligase (ADP-Forming), EC 6.2.1.13
   ATP + CoA + Propionate => ADP + phosphate + Propanoyl-CoA  (cytosol)
   Genes: (BC31_RS03035 or WP_000078217.1) and (BC31_RS24830 or WP_000010271.1)
   MetaNetX MNXR95221

13. Acetyl Coenzyme A Synthase (Propionate), EC 6.2.1.17
   ATP + CoA + Propionate => AMP + Propanoyl-CoA + Diphosphate  (cytosol)
   Genes: WP_000010271.1 or BC31_RS24830
   MetaNetX MNXR95222

14. 3-Hydroxypropionate Dehydrogenase, EC 1.1.1.59
   3-hydroxypropionate + NAD+ <=> H+ + 3-oxopropanoate + NADH  (cytosol)
   Genes: BC31_RS18370
   MetaNetX MNXR161

15. 3-Oxopropanoate:NADP+ oxidoreductase (decarboxylating, CoA-acetylating)
   CoA + 3-oxopropanoate + NADP+ <=> H+ + Malonyl-CoA + NADPH  (cytosol)
   Genes: WP_000799956.1 or BC31_RS07080
   MetaNetX MNXR8994

16. Acetoacetyl Coenzyme A:Acetate Coa-Transferase, EC 6.2.1.16
   Acetoacetate + ATP + CoA => Acetoacetyl-CoA + AMP + Diphosphate  (cytosol)
   Genes: (WP_032102015.1 or BC31_RS15780) and unknown gene
   Rhea 16120; KEGG R01357; MetaNetX MNXR95136

17. ATP:branched-chain-fatty-acid 1-phosphotransferase
   ATP + H+ + Isobutyrate, 2-Methylpropanoate <=> 2-Methylpropanoyl phosphate + ADP  (cytosol)
   Genes: WP_001290322.1

18. Methylmalonyl-CoA mutase, EC 5.4.99.2
   Succinyl-CoA <=> (R)-methylmalonyl-CoA(5-)  (cytosol)
   Genes: WP_000064252.1 or BC31_RS09475
   MetaNetX MNXR3604

Genes: BC31_RS06065, BC31_RS18370, WP_032102015.1, BC31_RS15780, BC31_RS03035, WP_000078217.1, BC31_RS24830, WP_000010271.1, WP_001290322.1, BC31_RS02170, BC31_RS24835, WP_001275870.1, WP_000052201.1, BC31_RS24845, BC31_RS24840, WP_001285914.1, BC31_RS03435, WP_000064252.1, BC31_RS09475, WP_000799956.1, BC31_RS07080, BC31_RS08485, BC31_RS03705, BC31_RS21905, BC31_RS08480, BC31_RS12520, WP_000095707.1, WP_001301837.1, WP_001301800.1, BC31_RS24795, WP_000582946.1, BC31_RS12515, WP_000086716.1

Subsystem: Propanoate metabolism